# Cardiolipin Biosynthesis CL(16:0/16:0/18:2(9Z,12Z)/20:3(11Z,14Z,17Z)) (SMP0223362)

Organism: Homo sapiens
Category: Metabolite Pathway / Metabolic

## Summary
Cardiolipin (CL) is an important component of the inner mitochondrial membrane where it constitutes about 20% of the total lipid composition. It is essential for the optimal function of numerous enzymes that are involved in mitochondrial energy metabolism (Wikipedia). Cardiolipin biosynthesis occurs mainly in the mitochondria, but there also exists an alternative synthesis route for CDP-diacylglycerol that takes place in the endoplasmic reticulum. This second route may supplement this pathway. All membrane-localized enzymes are coloured dark green in the image. First, dihydroxyacetone phosphate (or glycerone phosphate) from glycolysis is used by the cytosolic enzyme glycerol-3-phosphate dehydrogenase [NAD(+)] to synthesize sn-glycerol 3-phosphate. Second, the mitochondrial outer membrane enzyme glycerol-3-phosphate acyltransferase esterifies an acyl-group to the sn-1 position of sn-glycerol 3-phosphate to form 1-acyl-sn-glycerol 3-phosphate (lysophosphatidic acid or LPA). Third, the enzyme 1-acyl-sn-glycerol-3-phosphate acyltransferase converts LPA into phosphatidic acid (PA or 1,2-diacyl-sn-glycerol 3-phosphate) by esterifying an acyl-group to the sn-2 position of the glycerol backbone. PA is then transferred to the inner mitochondrial membrane to continue cardiolipin synthesis. Fourth, magnesium-dependent phosphatidate cytidylyltransferase catalyzes the conversion of PA into CDP-diacylglycerol. Fifth, CDP-diacylglycerol--glycerol-3-phosphate 3-phosphatidyltransferase synthesizes phosphatidylglycerophosphate (PGP). Sixth, phosphatidylglycerophosphatase and protein-tyrosine phosphatase dephosphorylates PGP to form phosphatidylglycerol (PG). Last, cardiolipin synthase catalyzes the synthesis of cardiolipin by transferring a phosphatidyl group from a second CDP-diacylglycerol to PG. It requires a divalent metal cation cofactor.

## Proteins
Glycerol-3-phosphate dehydrogenase [NAD(+)], cytoplasmic (GPD1, P21695); 1-Acyl-sn-glycerol-3-phosphate acyltransferase epsilon (AGPAT5, Q9NUQ2); Phosphatidate cytidylyltransferase 2 (CDS2, O95674); CDP-diacylglycerol--glycerol-3-phosphate 3-phosphatidyltransferase, mitochondrial (PGS1, Q32NB8); Phosphatidylglycerophosphatase and protein-tyrosine phosphatase 1 (PTPMT1, Q8WUK0); Cardiolipin synthase (CRLS1, Q9UJA2); Glycerol-3-phosphate acyltransferase

## Genes in the diagram
GPAM

## Metabolites
CDP-DG(14:0/14:0); CDP-DG(16:0/14:0); Coenzyme A; Cytidine monophosphate; Cytidine triphosphate; Dihydroxyacetone phosphate; Glycerol 3-phosphate; Hydrogen Ion; LysoPA(16:0/0:0); NAD; NADH; Oleoyl-CoA; PA(16:0/14:0); PG(16:0/16:0); PGP(16:0/14:0); Phosphate; Pyrophosphate; Tetradecanoyl-CoA ; Water

## Reactions among these elements
1. Dihydroxyacetone phosphate + NADH => Glycerol 3-phosphate + NAD; enzyme: Glycerol-3-phosphate dehydrogenase [NAD(+)], cytoplasmic (GPD1)

## References
PMID 16678169, PMID 21173190, PMID 22409430, PMID 18238778, PMID 16460752, PMID 24549054, PMID 7772607, PMID 14702039, PMID 17974005